Path2Models BMID000000142680: Carbon fixation in photosynthetic organisms
Organism: Candidatus Kinetoplastibacterium blastocrithidii TCC012E
15 reactions and 10 genes.
The model assigns no subsystems; reactions are grouped by the KEGG pathway of their KEGG reaction, so a group may be only a fragment of its pathway. Arrows are two-way because the pipeline did not curate directions.

1. D-fructose-1,6-bisphosphate D-glyceraldehyde-3-phosphate-lyase (glycerone-phosphate-forming), EC 4.1.2.13
   D-fructofuranose 1,6-bisphosphate(4-) <-> D-glyceraldehyde 3-phosphate + glycerone phosphate  (intracellular)
   Genes: BCUE_0355

2. D-glyceraldehyde-3-phosphate:NAD+ oxidoreductase (phosphorylating), EC 1.2.1.12, 1.2.1.13, 1.2.1.59
   H(+) + NADH(2-) + 3-phosphonato-D-glyceroyl phosphate(4-) <-> D-glyceraldehyde 3-phosphate + NAD(+) + phosphate  (intracellular)
   Genes: BCUE_0351

3. D-glyceraldehyde-3-phosphate aldose-ketose-isomerase, EC 5.3.1.1
   glycerone phosphate <-> D-glyceraldehyde 3-phosphate  (intracellular)
   Genes: BCUE_0783

4. Sedoheptulose-7-phosphate:D-glyceraldehyde-3-phosphate glycolaldehyde transferase, EC 2.2.1.1
   sedoheptulose 7-phosphate(2-) + D-glyceraldehyde 3-phosphate <-> D-xylulose 5-phosphate(2-) + D-ribose 5-phosphate  (intracellular)
   Genes: BCUE_0350

5. D-ribose-5-phosphate aldose-ketose-isomerase, EC 5.3.1.20, 5.3.1.6
   D-ribulose 5-phosphate(2-) <-> D-ribose 5-phosphate  (intracellular)
   Genes: BCUE_0424

6. D-Ribulose-5-phosphate 3-epimerase, EC 5.1.3.1
   D-xylulose 5-phosphate(2-) <-> D-ribulose 5-phosphate(2-)  (intracellular)
   Genes: BCUE_0255

7. D-Fructose 6-phosphate:D-glyceraldehyde-3-phosphate glycolaldehyde transferase, EC 2.2.1.1
   D-xylulose 5-phosphate(2-) + D-erythrose 4-phosphate(2-) <-> D-glyceraldehyde 3-phosphate + beta-D-fructofuranose 6-phosphate(2-)  (intracellular)
   Genes: BCUE_0350

8. D-glyceraldehyde-3-phosphate:NADP+ oxidoreductase (phosphorylating), EC 1.2.1.13, 1.2.1.59
   H(+) + 3-phosphonato-D-glyceroyl phosphate(4-) + NADPH <-> NADP(+) + D-glyceraldehyde 3-phosphate + phosphate  (intracellular)
   Genes: BCUE_0351

9. (S)-Malate:NADP+ oxidoreductase(oxaloacetate-decarboxylating), EC 1.1.1.38, 1.1.1.39, 1.1.1.40, 4.1.1.3
   CO(2) + pyruvate + NADPH <-> NADP(+) + (S)-malate  (intracellular)
   Genes: BCUE_0703

10. (S)-malate:NAD+ oxidoreductase (decarboxylating), EC 1.1.1.38, 1.1.1.39, 1.1.1.40, 4.1.1.3
   NAD(+) + (S)-malate <-> NADH(2-) + CO(2) + pyruvate  (intracellular)
   Genes: BCUE_0703

11. phosphate:oxaloacetate carboxy-lyase (adding phosphate;phosphoenolpyruvate-forming), EC 4.1.1.31
   H(+) + oxaloacetate + phosphate <-> CO(2) + H2O + phosphoenolpyruvate  (intracellular)
   Genes: BCUE_0296

12. ATP:oxaloacetate carboxy-lyase (transphosphorylating;phosphoenolpyruvate-forming), EC 4.1.1.49
   CO(2) + ADP + phosphoenolpyruvate <-> ATP + oxaloacetate  (intracellular)
   Genes: BCUE_0296

13. D-Fructose-1,6-bisphosphate 1-phosphohydrolase, EC 3.1.3.11
   H2O + D-fructofuranose 1,6-bisphosphate(4-) <-> beta-D-fructofuranose 6-phosphate(2-) + phosphate  (intracellular)
   Genes: BCUE_0614

14. Sedoheptulose 1,7-bisphosphate D-glyceraldehyde-3-phosphate-lyase, EC 4.1.2.-, 4.1.2.13
   D-erythrose 4-phosphate(2-) + glycerone phosphate <-> sedoheptulose 1,7-bisphosphate(4-)  (intracellular)
   Genes: BCUE_0355

15. ATP:3-phospho-D-glycerate 1-phosphotransferase, EC 2.7.2.3
   3-phosphonato-D-glyceroyl phosphate(4-) + ADP <-> 3-phospho-D-glycerate + ATP  (intracellular)
   Genes: BCUE_0352